# Biosynthesis of cofactors - Aeromonas salmonicida O23A (part 2 of 2)
KEGG pathway aeo01240
Organism: Aeromonas salmonicida O23A (Prokaryotes > Bacteria > other Gammaproteobacteria > Aeromonas)
Genes are placed on KEGG's reference pathway by orthology. The organism may not use every step.

De novo pyrimidine biosynthesis, glutamine (+ PRPP) => UMP (module M00051, complete in this genome)
4. (S)-Dihydroorotate => Orotate. (S)-Dihydroorotate + Quinone <=> Orotate + Hydroquinone (R01868, EC 1.3.5.2). Catalysed by dihydroorotate dehydrogenase: O23A_p1388.
5. Orotate + 5-Phospho-alpha-D-ribose 1-diphosphate => Orotidine 5'-phosphate. Orotidine 5'-phosphate + Diphosphate <=> Orotate + 5-Phospho-alpha-D-ribose 1-diphosphate (R01870, EC 2.4.2.10). Catalysed by orotate phosphoribosyltransferase: O23A_p3779.
6. Orotidine 5'-phosphate => UMP. Orotidine 5'-phosphate <=> UMP + CO2 (R00965, EC 4.1.1.23). Catalysed by orotidine-5'-phosphate decarboxylase: O23A_p1059.

Pyrimidine ribonucleotide biosynthesis, UMP => UDP/UTP,CDP/CTP (module M00052, complete in this genome)
1. UMP <=> UDP. ATP + UMP <=> ADP + UDP (R00158, EC 2.7.4.22). Catalysed by uridylate kinase: O23A_p2442.
2. UDP <=> UTP. ATP + UDP <=> ADP + UTP (R00156, EC 2.7.4.6). Catalysed by nucleoside-diphosphate kinase: O23A_p1802.
3. UTP => CTP. ATP + UTP + Ammonia <=> ADP + Orthophosphate + CTP (R00571, EC 6.3.4.2). Catalysed by CTP synthase: O23A_p4475. Alternatively: ATP + UTP + L-Glutamine + H2O <=> ADP + Orthophosphate + CTP + L-Glutamate (R00573, EC 6.3.4.2). Catalysed by CTP synthase: O23A_p4475.
4. CTP <=> CDP. ATP + CDP <=> ADP + CTP (R00570, EC 2.7.4.6). Catalysed by nucleoside-diphosphate kinase: O23A_p1802.

NAD biosynthesis, aspartate => quinolinate => NAD (module M00115, complete in this genome)
1. L-Aspartate => Iminoaspartate. L-Aspartate + Oxygen <=> Iminoaspartate + Hydrogen peroxide (R00481, EC 1.4.3.16). Catalysed by L-aspartate oxidase: O23A_p4458.
2. Iminoaspartate => Quinolinate. Quinolinate + 2 H2O + Orthophosphate <=> Iminoaspartate + Glycerone phosphate (R04292, EC 2.5.1.72). Catalysed by quinolinate synthase: O23A_p2844.
3. Quinolinate => Nicotinate D-ribonucleotide. Nicotinate D-ribonucleotide + Diphosphate + CO2 <=> Quinolinate + 5-Phospho-alpha-D-ribose 1-diphosphate (R03348, EC 2.4.2.19). Catalysed by nicotinate-nucleotide pyrophosphorylase (carboxylating): O23A_p3218.
4. Nicotinate D-ribonucleotide => Deamino-NAD+. ATP + Nicotinate D-ribonucleotide <=> Diphosphate + Deamino-NAD+ (R03005, EC 2.7.7.18). Catalysed by nicotinate-nucleotide adenylyltransferase: O23A_p0234.
5. Deamino-NAD+ => NAD+. ATP + Deamino-NAD+ + L-Glutamine + H2O <=> AMP + Diphosphate + NAD+ + L-Glutamate (R00257, EC 6.3.5.1). Catalysed by NAD+ synthase (glutamine-hydrolysing): O23A_p2903.

Coenzyme A biosynthesis, pantothenate => CoA (module M00120, complete in this genome)
1. Pantothenate => D-4'-Phosphopantothenate. ATP + Pantothenate <=> ADP + D-4'-Phosphopantothenate (R03018, EC 2.7.1.33). Catalysed by type I pantothenate kinase: O23A_p3981.
2. D-4'-Phosphopantothenate => (R)-4'-Phosphopantothenoyl-L-cysteine. CTP + D-4'-Phosphopantothenate + L-Cysteine <=> CMP + Diphosphate + (R)-4'-Phosphopantothenoyl-L-cysteine (R04231, EC 6.3.2.5). Catalysed by phosphopantothenoylcysteine decarboxylase / phosphopantothenate---cysteine ligase: O23A_p3542.
3. (R)-4'-Phosphopantothenoyl-L-cysteine => Pantetheine 4'-phosphate. (R)-4'-Phosphopantothenoyl-L-cysteine <=> Pantetheine 4'-phosphate + CO2 (R03269, EC 4.1.1.36). Catalysed by phosphopantothenoylcysteine decarboxylase / phosphopantothenate---cysteine ligase: O23A_p3542.
4. Pantetheine 4'-phosphate => Dephospho-CoA. ATP + Pantetheine 4'-phosphate <=> Diphosphate + Dephospho-CoA (R03035, EC 2.7.7.3). Catalysed by pantetheine-phosphate adenylyltransferase: O23A_p3535.
5. Dephospho-CoA => CoA. ATP + Dephospho-CoA <=> ADP + CoA (R00130, EC 2.7.1.24). Catalysed by dephospho-CoA kinase: O23A_p3223.

Biotin biosynthesis, pimeloyl-ACP/CoA => biotin (module M00123, complete in this genome)
1. Pimeloyl-[acyl-carrier protein] => 8-Amino-7-oxononanoate. Pimeloyl-[acyl-carrier protein] + L-Alanine <=> 8-Amino-7-oxononanoate + Acyl-carrier protein + CO2 (R10124, EC 2.3.1.47). Catalysed by 8-amino-7-oxononanoate synthase: O23A_p2083.
2. New starting compound: Pimeloyl-CoA => 8-Amino-7-oxononanoate. Pimeloyl-CoA + L-Alanine <=> 8-Amino-7-oxononanoate + CoA + CO2 (R03210, EC 2.3.1.47). Catalysed by 8-amino-7-oxononanoate synthase: O23A_p2083.
3. 8-Amino-7-oxononanoate => 7,8-Diaminononanoate. S-Adenosyl-L-methionine + 8-Amino-7-oxononanoate <=> S-Adenosyl-4-methylthio-2-oxobutanoate + 7,8-Diaminononanoate (R03231, EC 2.6.1.62). Catalysed by adenosylmethionine---8-amino-7-oxononanoate aminotransferase: O23A_p2085.
4. 7,8-Diaminononanoate => Dethiobiotin. ATP + 7,8-Diaminononanoate + CO2 <=> ADP + Orthophosphate + Dethiobiotin (R03182, EC 6.3.3.3). Catalysed by dethiobiotin synthetase: O23A_p2081.
5. Dethiobiotin => Biotin. Dethiobiotin + Sulfur donor + 2 S-Adenosyl-L-methionine + 2 e- + 2 H+ <=> Biotin + 2 L-Methionine + 2 5'-Deoxyadenosine (R01078, EC 2.8.1.6). Catalysed by biotin synthase: O23A_p2084.

Molybdenum cofactor biosynthesis, GTP => molybdenum cofactor (module M00880, complete in this genome)
1. GTP => (8S)-3',8-Cyclo-7,8-dihydroguanosine 5'-triphosphate. GTP + S-Adenosyl-L-methionine + Reduced acceptor <=> (8S)-3',8-Cyclo-7,8-dihydroguanosine 5'-triphosphate + 5'-Deoxyadenosine + L-Methionine + Acceptor (R09394, EC 4.1.99.22). Catalysed by GTP 3',8-cyclase: O23A_p1985.
2. (8S)-3',8-Cyclo-7,8-dihydroguanosine 5'-triphosphate => Precursor Z. (8S)-3',8-Cyclo-7,8-dihydroguanosine 5'-triphosphate + H2O <=> Precursor Z + Diphosphate (R11372, EC 4.6.1.17). Catalysed by cyclic pyranopterin monophosphate synthase: O23A_p1976.
3. Precursor Z => Molybdopterin. Precursor Z + 2 Thiocarboxy-[sulfur-carrier protein] <=> Molybdopterin + 2 Sulfur-carrier protein (R09395, EC 2.8.1.12). Catalysed by molybdopterin synthase catalytic subunit: O23A_p1972.
4. Molybdopterin => Adenylated molybdopterin. ATP + Molybdopterin <=> Diphosphate + Adenylated molybdopterin (R09726, EC 2.7.7.75). Catalysed by molybdopterin adenylyltransferase: O23A_p1977; molybdopterin adenylyltransferase: O23A_p0104.
5. Adenylated molybdopterin => Molybdoenzyme molybdenum cofactor. Adenylated molybdopterin + Molybdate <=> Molybdoenzyme molybdenum cofactor + AMP + H2O (R09735, EC 2.10.1.1). Catalysed by molybdopterin molybdotransferase: O23A_p1966, O23A_p2372.

Adenine ribonucleotide biosynthesis, IMP => ADP,ATP (module M00049, complete in this genome)
1. IMP => N6-(1,2-Dicarboxyethyl)-AMP. GTP + IMP + L-Aspartate <=> GDP + Orthophosphate + N6-(1,2-Dicarboxyethyl)-AMP (R01135, EC 6.3.4.4). Catalysed by adenylosuccinate synthase: O23A_p2402.
2. N6-(1,2-Dicarboxyethyl)-AMP => AMP. N6-(1,2-Dicarboxyethyl)-AMP <=> Fumarate + AMP (R01083, EC 4.3.2.2). Catalysed by adenylosuccinate lyase: O23A_p0607.
3. AMP => ADP. ATP + AMP <=> 2 ADP (R00127, EC 2.7.4.3). Catalysed by adenylate kinase: O23A_p1116.
4. ADP => ATP. ATP + NDP <=> ADP + Nucleoside triphosphate (R00331, EC 2.7.4.6). Catalysed by nucleoside-diphosphate kinase: O23A_p1802.

C1-unit interconversion, prokaryotes (module M00140, complete in this genome)
1. Tetrahydrofolate => 5,10-Methylenetetrahydrofolate. 5,10-Methylenetetrahydrofolate + Glycine + H2O <=> Tetrahydrofolate + L-Serine (R00945, EC 2.1.2.1). Catalysed by glycine hydroxymethyltransferase: O23A_p0150.
2. 5,10-Methylenetetrahydrofolate <=> 5,10-Methenyltetrahydrofolate. 5,10-Methylenetetrahydrofolate + NADP+ <=> 5,10-Methenyltetrahydrofolate + NADPH (R01220, EC 1.5.1.5). Catalysed by methylenetetrahydrofolate dehydrogenase (NADP+) / methenyltetrahydrofolate cyclohydrolase: O23A_p1722.
3. 5,10-Methenyltetrahydrofolate <=> 10-Formyltetrahydrofolate. 5,10-Methenyltetrahydrofolate + H2O <=> 10-Formyltetrahydrofolate + H+ (R01655, EC 3.5.4.9). Catalysed by methylenetetrahydrofolate dehydrogenase (NADP+) / methenyltetrahydrofolate cyclohydrolase: O23A_p1722.
4. 10-Formyltetrahydrofolate => Tetrahydrofolate. Tetrahydrofolate + Formate + ATP <=> ADP + Orthophosphate + 10-Formyltetrahydrofolate (R00943, EC 6.3.4.3). Catalysed by formate--tetrahydrofolate ligase: O23A_p1963.

Lipoic acid biosynthesis, plants and bacteria, octanoyl-ACP => dihydrolipoyl-E2/H (module M00881, complete in this genome)
1. Octanoyl-[acp] => [Lipoyl-carrier protein E2]-N6-octanoyl-L-lysine. Octanoyl-[acp] + Lipoyl-carrier protein E2 <=> [Lipoyl-carrier protein E2]-N6-octanoyl-L-lysine + Acyl-carrier protein (R12427, EC 2.3.1.181). Catalysed by lipoyl(octanoyl) transferase: O23A_p0225.
2. [Lipoyl-carrier protein E2]-N6-octanoyl-L-lysine => Enzyme N6-(dihydrolipoyl)lysine. [Lipoyl-carrier protein E2]-N6-octanoyl-L-lysine + [Fe-S] cluster scaffold protein carrying a [4Fe-4S]2+ cluster + 2 S-Adenosyl-L-methionine + 2 Reduced [2Fe-2S] ferredoxin + 8 H+ <=> Enzyme N6-(dihydrolipoyl)lysine + [Fe-S] cluster scaffold protein + 2 Hydrogen sulfide + 4 Fe2+ + 2 L-Methionine + 2 5'-Deoxyadenosine + 2 Oxidized [2Fe-2S] ferredoxin (R12423, EC 2.8.1.8). Catalysed by lipoyl synthase: O23A_p0223.
3. From the substrate of step 1: Octanoyl-[acp] => [Glycine cleavage system H]-N6-octanoyl-L-lysine. Octanoyl-[acp] + Glycine cleavage system H <=> [Glycine cleavage system H]-N6-octanoyl-L-lysine + Acyl-carrier protein (R12428, EC 2.3.1.181). Catalysed by lipoyl(octanoyl) transferase: O23A_p0225.
4. [Glycine cleavage system H]-N6-octanoyl-L-lysine => Dihydrolipoylprotein. [Glycine cleavage system H]-N6-octanoyl-L-lysine + [Fe-S] cluster scaffold protein carrying a [4Fe-4S]2+ cluster + 2 S-Adenosyl-L-methionine + 2 Reduced [2Fe-2S] ferredoxin + 8 H+ <=> Dihydrolipoylprotein + [Fe-S] cluster scaffold protein + 2 Hydrogen sulfide + 4 Fe2+ + 2 L-Methionine + 2 5'-Deoxyadenosine + 2 Oxidized [2Fe-2S] ferredoxin (R12424, EC 2.8.1.8). Catalysed by lipoyl synthase: O23A_p0223.

Glutathione biosynthesis, glutamate => glutathione (module M00118, complete in this genome)
1. L-Glutamate => gamma-L-Glutamyl-L-cysteine. ATP + L-Glutamate + L-Cysteine <=> ADP + Orthophosphate + gamma-L-Glutamyl-L-cysteine (R00894, EC 6.3.2.2). Catalysed by glutamate---cysteine ligase: O23A_p2879.
2. gamma-L-Glutamyl-L-cysteine => Glutathione. ATP + gamma-L-Glutamyl-L-cysteine + Glycine <=> ADP + Orthophosphate + Glutathione (R00497, EC 6.3.2.3). Catalysed by glutathione synthase: O23A_p0353; glutathione synthase: O23A_p2940.

Pimeloyl-ACP biosynthesis, BioC-BioH pathway, malonyl-ACP => pimeloyl-ACP (module M00572, partly present)
1. Malonyl-[acyl-carrier protein] => Malonyl-[acp] methyl ester. S-Adenosyl-L-methionine + Malonyl-[acyl-carrier protein] <=> S-Adenosyl-L-homocysteine + Malonyl-[acp] methyl ester (R09543, EC 2.1.1.197). Catalysed by malonyl-CoA O-methyltransferase: O23A_p2082.
2. Malonyl-[acp] methyl ester => 3-Ketoglutaryl-[acp] methyl ester. Malonyl-[acp] methyl ester + Malonyl-[acyl-carrier protein] <=> 3-Ketoglutaryl-[acp] methyl ester + CO2 + Acyl-carrier protein (R10115, EC 2.3.1.179, 2.3.1.41). Catalysed by 3-oxoacyl-[acyl-carrier-protein] synthase I: O23A_p0099, O23A_p1651; 3-oxoacyl-[acyl-carrier-protein] synthase II: O23A_p0102, O23A_p1434.
3. 3-Ketoglutaryl-[acp] methyl ester => 3-Hydroxyglutaryl-[acp] methyl ester. 3-Ketoglutaryl-[acp] methyl ester + NADPH + H+ <=> 3-Hydroxyglutaryl-[acp] methyl ester + NADP+ (R10116, EC 1.1.1.100). Catalysed by 3-oxoacyl-[acyl-carrier protein] reductase: O23A_p0101, O23A_p1227, O23A_p1436, O23A_p3203, O23A_p3844.
4. 3-Hydroxyglutaryl-[acp] methyl ester => Enoylglutaryl-[acp] methyl ester. 3-Hydroxyglutaryl-[acp] methyl ester <=> Enoylglutaryl-[acp] methyl ester + H2O (R10117, EC 4.2.1.59). Catalysed by 3-hydroxyacyl-[acyl-carrier-protein] dehydratase: O23A_p2432.
5. Enoylglutaryl-[acp] methyl ester => Glutaryl-[acp] methyl ester. Reaction R10118. No gene is listed for this step.
6. Glutaryl-[acp] methyl ester => 3-Ketopimeloyl-[acp] methyl ester. Glutaryl-[acp] methyl ester + Malonyl-[acyl-carrier protein] <=> 3-Ketopimeloyl-[acp] methyl ester + CO2 + Acyl-carrier protein (R10119, EC 2.3.1.179, 2.3.1.41). Catalysed by 3-oxoacyl-[acyl-carrier-protein] synthase I: O23A_p0099, O23A_p1651; 3-oxoacyl-[acyl-carrier-protein] synthase II: O23A_p0102, O23A_p1434.
7. 3-Ketopimeloyl-[acp] methyl ester => 3-Hydroxypimeloyl-[acp] methyl ester. 3-Ketopimeloyl-[acp] methyl ester + NADPH + H+ <=> 3-Hydroxypimeloyl-[acp] methyl ester + NADP+ (R10120, EC 1.1.1.100). Catalysed by 3-oxoacyl-[acyl-carrier protein] reductase: O23A_p0101, O23A_p1227, O23A_p1436, O23A_p3203, O23A_p3844.
8. 3-Hydroxypimeloyl-[acp] methyl ester => Enoylpimeloyl-[acp] methyl ester. 3-Hydroxypimeloyl-[acp] methyl ester <=> Enoylpimeloyl-[acp] methyl ester + H2O (R10121, EC 4.2.1.59). Catalysed by 3-hydroxyacyl-[acyl-carrier-protein] dehydratase: O23A_p2432.
9. Enoylpimeloyl-[acp] methyl ester => Pimeloyl-[acyl-carrier protein] methyl ester. Reaction R10122. No gene is listed for this step.
10. Pimeloyl-[acyl-carrier protein] methyl ester => Pimeloyl-[acyl-carrier protein]. Pimeloyl-[acyl-carrier protein] methyl ester + H2O <=> Pimeloyl-[acyl-carrier protein] + Methanol (R09725, EC 3.1.1.85). Catalysed by pimeloyl-[acyl-carrier protein] methyl ester esterase: O23A_p3404.

Pantothenate biosynthesis, valine/L-aspartate => pantothenate (module M00119, partly present)
1. L-Valine <=> 3-Methyl-2-oxobutanoic acid. L-Valine + 2-Oxoglutarate <=> 3-Methyl-2-oxobutanoic acid + L-Glutamate (R01214, EC 2.6.1.42). Catalysed by branched-chain amino acid aminotransferase: O23A_p3814.
2. 3-Methyl-2-oxobutanoic acid => 2-Dehydropantoate. 5,10-Methylenetetrahydrofolate + 3-Methyl-2-oxobutanoic acid + H2O <=> Tetrahydrofolate + 2-Dehydropantoate (R01226, EC 2.1.2.11). Catalysed by 3-methyl-2-oxobutanoate hydroxymethyltransferase: O23A_p2821.
3. 2-Dehydropantoate => (R)-Pantoate. (R)-Pantoate + NADP+ <=> 2-Dehydropantoate + NADPH + H+ (R02472, EC 1.1.1.169). Catalysed by 2-dehydropantoate 2-reductase: O23A_p2494.
4. New starting compound: L-Aspartate => beta-Alanine. Reaction R00489. No gene is listed for this step.
5. (R)-Pantoate + beta-Alanine => Pantothenate. ATP + (R)-Pantoate + beta-Alanine <=> AMP + Diphosphate + Pantothenate (R02473, EC 6.3.2.1). Catalysed by pantoate--beta-alanine ligase: O23A_p2822.

Further reactions
Cob(II)yrinate a,c diamide => Adenosyl cobyrinate a,c diamide. 2 ATP + 2 Cob(II)yrinate a,c diamide + [Reduced NADPH---hemoprotein reductase] <=> 2 Triphosphate + 2 Adenosyl cobyrinate a,c diamide + [Oxidized NADPH---hemoprotein reductase] (R12184, EC 2.5.1.17). Catalysed by cob(I)alamin adenosyltransferase: O23A_p1065, O23A_p3831.
Adenosyl cobyrinate hexaamide => Adenosyl cobinamide. ATP + Adenosyl cobyrinate hexaamide + (R)-1-Aminopropan-2-ol <=> ADP + Orthophosphate + Adenosyl cobinamide (R07302, EC 6.3.1.10). Catalysed by adenosylcobinamide-phosphate synthase: O23A_p1852.
Adenosyl cobyrinate hexaamide => Adenosyl cobinamide phosphate. Adenosyl cobyrinate hexaamide + D-1-Aminopropan-2-ol O-phosphate + ATP <=> Adenosyl cobinamide phosphate + ADP + Orthophosphate (R06529, EC 6.3.1.10). Catalysed by adenosylcobinamide-phosphate synthase: O23A_p1852.
Coproporphyrin III => Fe-coproporphyrin III. Fe-coproporphyrin III + 2 H+ <=> Coproporphyrin III + Fe2+ (R11329, EC 4.99.1.9). Catalysed by protoporphyrin/coproporphyrin ferrochelatase: O23A_p1117.
D-Fructose 6-phosphate => D-Mannose 6-phosphate. D-Mannose 6-phosphate <=> D-Fructose 6-phosphate (R00772, EC 5.3.1.8). Catalysed by mannose-6-phosphate isomerase: O23A_p2214.
D-Glucose 1-phosphate => UDP-glucose. UTP + D-Glucose 1-phosphate <=> Diphosphate + UDP-glucose (R00289, EC 2.7.7.9). Catalysed by UTP--glucose-1-phosphate uridylyltransferase: O23A_p4538.
UDP-glucose => UDP-glucuronate. UDP-glucose + H2O + 2 NAD+ <=> UDP-glucuronate + 2 NADH + 2 H+ (R00286, EC 1.1.1.22). Catalysed by UDPglucose 6-dehydrogenase: O23A_p0665, O23A_p2672.
Thiamin monophosphate => Thiamine. Thiamin monophosphate + H2O <=> Thiamine + Orthophosphate (R02135, EC 3.1.3.1). Catalysed by alkaline phosphatase: O23A_p0754, O23A_p0755.
8-Amino-7-(carboxyamino)nonanoate => Dethiobiotin. 8-Amino-7-(carboxyamino)nonanoate + ATP <=> Dethiobiotin + ADP + Orthophosphate (R12934, EC 6.3.3.3). Catalysed by dethiobiotin synthetase: O23A_p2081.
Chorismate => 4-Amino-4-deoxychorismate. Chorismate + L-Glutamine <=> 4-Amino-4-deoxychorismate + L-Glutamate (R01716, EC 2.6.1.85). Catalysed by para-aminobenzoate synthetase component II: O23A_p0306; para-aminobenzoate synthetase component I: O23A_p1578.
4-Amino-4-deoxychorismate => 4-Aminobenzoate. 4-Amino-4-deoxychorismate <=> 4-Aminobenzoate + Pyruvate (R05553, EC 4.1.3.38). Catalysed by 4-amino-4-deoxychorismate lyase: O23A_p1433.
Phylloquinone => Phylloquinol. Phylloquinone + NADH + H+ <=> Phylloquinol + NAD+ (R03816, EC 1.6.5.2). Catalysed by NAD(P)H dehydrogenase (quinone): O23A_p4410.
Heme => Heme O. Heme + H2O + trans,trans-Farnesyl diphosphate <=> Heme O + Diphosphate (R07411, EC 2.5.1.141). Catalysed by heme o synthase: O23A_p2226.
GTP => 7,8-Dihydroneopterin 3'-triphosphate. GTP + H2O <=> 7,8-Dihydroneopterin 3'-triphosphate + Formate (R00424, EC 3.5.4.16). Catalysed by GTP cyclohydrolase IA: O23A_p1965.
4-Methyl-5-(2-phosphooxyethyl)thiazole + 4-Amino-5-hydroxymethyl-2-methylpyrimidine diphosphate => Thiamin monophosphate. 4-Amino-5-hydroxymethyl-2-methylpyrimidine diphosphate + 4-Methyl-5-(2-phosphooxyethyl)thiazole <=> Diphosphate + Thiamin monophosphate (R03223, EC 2.5.1.3). Catalysed by hydroxymethylpyrimidine kinase / phosphomethylpyrimidine kinase / thiamine-phosphate diphosphorylase: O23A_p4099.
Menaquinone => Menaquinol. Menaquinone + H+ + NADH <=> Menaquinol + NAD+ (R02964, EC 1.6.5.2). Catalysed by NAD(P)H dehydrogenase (quinone): O23A_p4410.
NAD+ => NADP+. ATP + NAD+ <=> ADP + NADP+ (R00104, EC 2.7.1.23). Catalysed by NAD+ kinase: O23A_p2270.
6-Hydroxymethyl-7,8-dihydropterin diphosphate => N-[(7,8-Dihydropterin-6-yl)methyl]-4-(beta-D-ribofuranosyl)aniline 5'-phosphate. 6-Hydroxymethyl-7,8-dihydropterin diphosphate + 4-(beta-D-Ribofuranosyl)aniline 5'-phosphate <=> N-[(7,8-Dihydropterin-6-yl)methyl]-4-(beta-D-ribofuranosyl)aniline 5'-phosphate + Diphosphate (R10339, EC 2.5.1.105). Catalysed by 7,8-dihydropterin-6-yl-methyl-4-(beta-D-ribofuranosyl)aminobenzene 5'-phosphate synthase: O23A_p3953.
Dihydrofolate <=> Folate. Dihydrofolate + NAD+ <=> Folate + NADH + H+ (R02235, EC 1.5.1.3). Catalysed by dihydrofolate reductase: O23A_p0109.
Folate => Tetrahydrofolate. Tetrahydrofolate + 2 NAD+ <=> Folate + 2 NADH + 2 H+ (R00937, EC 1.5.1.3). Catalysed by dihydrofolate reductase: O23A_p0109.
Tetrahydrofolate <=> THF-L-glutamate. ATP + Tetrahydrofolate + L-Glutamate <=> ADP + Orthophosphate + THF-L-glutamate (R00942, EC 6.3.2.17). Catalysed by dihydrofolate synthase / folylpolyglutamate synthase: O23A_p0924.
Folate => Tetrahydrofolate. Tetrahydrofolate + 2 NADP+ <=> Folate + 2 NADPH + 2 H+ (R00940, EC 1.5.1.3). Catalysed by dihydrofolate reductase: O23A_p0109.
Dihydrofolate <=> Folate. Dihydrofolate + NADP+ <=> Folate + NADPH + H+ (R02236, EC 1.5.1.3). Catalysed by dihydrofolate reductase: O23A_p0109.
UDP-glucuronate <=> UDP-D-galacturonate (R01385, EC 5.1.3.6). Catalysed by UDP-glucuronate 4-epimerase: O23A_p2706.
4-Amino-5-hydroxymethyl-2-methylpyrimidine => 4-Amino-2-methyl-5-(phosphooxymethyl)pyrimidine. ATP + 4-Amino-5-hydroxymethyl-2-methylpyrimidine <=> ADP + 4-Amino-2-methyl-5-(phosphooxymethyl)pyrimidine (R03471, EC 2.7.1.49). Catalysed by hydroxymethylpyrimidine kinase / phosphomethylpyrimidine kinase / thiamine-phosphate diphosphorylase: O23A_p4099.
Enzyme N6-(dihydrolipoyl)lysine <=> Enzyme N6-(lipoyl)lysine. Enzyme N6-(dihydrolipoyl)lysine + NAD+ <=> Enzyme N6-(lipoyl)lysine + NADH + H+ (R07618, EC 1.8.1.4). Catalysed by dihydrolipoyl dehydrogenase: O23A_p3211.
Pyridoxal <=> Pyridoxal phosphate. ATP + Pyridoxal <=> ADP + Pyridoxal phosphate (R00174, EC 2.7.1.35). Catalysed by pyridoxine kinase: O23A_p1560, O23A_p2423.
L-Methionine => S-Adenosyl-L-methionine. Orthophosphate + Diphosphate + S-Adenosyl-L-methionine <=> ATP + L-Methionine + H2O (R00177, EC 2.5.1.6). Catalysed by S-adenosylmethionine synthetase: O23A_p0357.
Nicotinamide => Nicotinate. Nicotinamide + H2O <=> Nicotinate + Ammonia (R01268, EC 3.5.1.19). Catalysed by nicotinamidase/pyrazinamidase: O23A_p3792.
Nicotinate => Nicotinate D-ribonucleotide. Nicotinate D-ribonucleotide + Diphosphate + ADP + Orthophosphate <=> Nicotinate + 5-Phospho-alpha-D-ribose 1-diphosphate + ATP + H2O + H+ (R01724, EC 6.3.4.21). Catalysed by nicotinate phosphoribosyltransferase: O23A_p3790.
Cob(I)alamin => Cobamide coenzyme. ATP + Cob(I)alamin <=> Triphosphate + Cobamide coenzyme (R01492, EC 2.5.1.17). Catalysed by cob(I)alamin adenosyltransferase: O23A_p1065, O23A_p3831.
Pyridoxine <=> Pyridoxine phosphate. ATP + Pyridoxine <=> ADP + Pyridoxine phosphate (R01909, EC 2.7.1.35). Catalysed by pyridoxine kinase: O23A_p1560, O23A_p2423.
3-(4-Hydroxyphenyl)pyruvate => Homogentisate. 3-(4-Hydroxyphenyl)pyruvate + Oxygen <=> Homogentisate + CO2 (R02521, EC 1.13.11.27). Catalysed by 4-hydroxyphenylpyruvate dioxygenase: O23A_p0933.
L-Cysteine => [Enzyme]-S-sulfanylcysteine. [Enzyme]-cysteine + L-Cysteine <=> [Enzyme]-S-sulfanylcysteine + L-Alanine (R07460, EC 2.8.1.7). Catalysed by cysteine desulfurase: O23A_p1811.
Octanoic acid => [Lipoyl-carrier protein E2]-N6-octanoyl-L-lysine. ATP + Octanoic acid + Lipoyl-carrier protein E2 <=> [Lipoyl-carrier protein E2]-N6-octanoyl-L-lysine + AMP + Diphosphate (R12429, EC 6.3.1.20). Catalysed by lipoate---protein ligase: O23A_p2251.
7,8-Dihydrobiopterin => Tetrahydrobiopterin. Tetrahydrobiopterin + NADP+ <=> 7,8-Dihydrobiopterin + NADPH + H+ (R11765, EC 1.5.1.3). Catalysed by dihydrofolate reductase: O23A_p0109.
THF-polyglutamate <=> THF-polyglutamate. ATP + THF-polyglutamate(n) + L-Glutamate <=> ADP + Orthophosphate + THF-polyglutamate(n+1) (R04241, EC 6.3.2.17). Catalysed by dihydrofolate synthase / folylpolyglutamate synthase: O23A_p0924.

Other genes on the map
O23A_p1814: Putative lipid carrier protein [K24843]

Modules complete in this genome
Riboflavin biosynthesis, plants and bacteria, GTP => riboflavin/FMN/FAD (M00125)
Tetrahydrofolate biosynthesis, GTP => THF (M00126)
Thiamine biosynthesis, prokaryotes, AIR (+ DXP/tyrosine) => TMP/TPP (M00127)
Adenine ribonucleotide biosynthesis, IMP => ADP,ATP (M00049)
De novo pyrimidine biosynthesis, glutamine (+ PRPP) => UMP (M00051)
Pyrimidine ribonucleotide biosynthesis, UMP => UDP/UTP,CDP/CTP (M00052)
C1-unit interconversion, prokaryotes (M00140)
NAD biosynthesis, aspartate => quinolinate => NAD (M00115)
Menaquinone biosynthesis, chorismate (+ polyprenyl-PP) => menaquinol (M00116)
Ubiquinone biosynthesis, prokaryotes, chorismate (+ polyprenyl-PP) => ubiquinol (M00117)
Glutathione biosynthesis, glutamate => glutathione (M00118)
Coenzyme A biosynthesis, pantothenate => CoA (M00120)
Heme biosynthesis, plants and bacteria, glutamate => heme (M00121)
Biotin biosynthesis, pimeloyl-ACP/CoA => biotin (M00123)
Pyridoxal phosphate biosynthesis, erythrose-4P => pyridoxal-P (M00124)
Siroheme biosynthesis, glutamyl-tRNA => siroheme (M00846)
Lipoic acid biosynthesis, plants and bacteria, octanoyl-ACP => dihydrolipoyl-E2/H (M00881)
Molybdenum cofactor biosynthesis, GTP => molybdenum cofactor (M00880)
Ubiquinone biosynthesis, O2-independent, prokaryotes, chorismate (+ polyprenyl-PP) => ubiquinol (M00989)
